One subsystem of AGORA2 Escherichia coli 2730450, a genome-scale metabolic model of Escherichia coli 2730450, version 2.01: 10 reactions and 16 genes.

- 3,4-Dihydroxymandelaldehyde + H+ + NADH <=> 3,4-Dihydroxyphenylethyleneglycol + NAD+ in the cytosol. 3, 4-Dihydroxyphenylethyleneglycol:NAD+ Oxidoreductase (EC 1.1.1.1), encoded by WP_001058802.1 or EC2730450_RS08205 or EC2730450_RS09640 or EC2730450_RS24770 or WP_000061766.1 or EC2730450_RS21210.
- L-Arogenate + NAD+ <=> CO2 + NADH + L-tyrosine in the cytosol. Arogenate dehydrogenase (NAD+) (EC 1.3.1.43), encoded by 1116006.3.3000_10_23.peg.
- S-Adenosyl-L-methionine + NADPH + L-tyrosine <=> 5-Deoxyadenosine + H+ + Iminoglycine + L-methionine + NADP+ + p-Cresol in the cytosol. 2-iminoacetate synthase, encoded by 1116006.3.4624.peg.
- 2-Oxoglutarate + L-tyrosine <=> 3-(4-hydroxyphenyl)pyruvate + L-glutamate in the cytosol. Tyrosine Transaminase (EC 2.6.1.1, 2.6.1.5, 2.6.1.57, 2.6.1.9), encoded by 1116006.3.1260_21.peg or 1116006.3.2420_20.peg or 1116006.3.4693_16.peg.
- 3-(4-hydroxyphenyl)pyruvate + O2 => CO2 + homogentisate in the cytosol. 4-Hydroxyphenylpyruvate:Oxygen Oxidoreductase (EC 1.13.11.27), encoded by EC2730450_RS24450 or EC2730450_RS24450.
- 2 3-(4-hydroxyphenyl)pyruvate + O2 => 2 4-hydroxyphenylacetate + 2 CO2 in the cytosol. 4-Hydroxyphenylpyruvate:oxygen oxidoreductase (decarboxylating), encoded by WP_001394014.1.
- Maleylpyruvate <=> 3-Fumarylpyruvate in the cytosol. 3-Maleylpyruvate cis-trans-isomerase, encoded by WP_001394907.1.
- NAD+ + Prephenate => 3-(4-hydroxyphenyl)pyruvate + CO2 + NADH in the cytosol. prephenate dehydrogenase (EC 1.3.1.12), encoded by 1116006.3.3000_10_23.peg.
- NADP+ + Prephenate => 3-(4-hydroxyphenyl)pyruvate + CO2 + NADPH in the cytosol. PrephenateNADP+ oxidoreductase(decarboxylating) (EC 1.3.1.13), encoded by EC2730450_RS15335.
- ATP + H+ + Protein tyrosine <=> Protein Tyrosine Phosphate + ADP in the cytosol. ATP:[protein]-L-tyrosine O-phosphotransferase (receptor-type), encoded by WP_001222729.1.

Genes: 1116006.3.4624.peg, WP_001058802.1, EC2730450_RS08205, EC2730450_RS09640, EC2730450_RS24770, WP_000061766.1, EC2730450_RS21210, EC2730450_RS24450, WP_001394014.1, 1116006.3.3000_10_23.peg, WP_001394907.1, EC2730450_RS15335, WP_001222729.1, 1116006.3.1260_21.peg, 1116006.3.2420_20.peg, 1116006.3.4693_16.peg

Subsystem: Tyrosine metabolism